29354.0 (lanl/friendlyNets): Transport (part 2 of 2)
Organism: Lacrimispora celerecrescens
149 reactions and 413 genes.
The model file names no subsystems; reactions are grouped by the subsystem or pathway that their identifiers have in BiGG, VMH, KEGG or MetaCyc, so a group may be only a fragment of its pathway.

72. ATP phosphohydrolase (vitamin B12-importing) (rxn05515_c0), EC 3.6.3.33
   Vitamin B12r [extracellular space] + H2O [cytosol] + ATP [cytosol] → Vitamin B12r [cytosol] + ADP [cytosol] + Phosphate [cytosol] + H+ [cytosol]
   Genes: MBE7719237.1 or MBE7720534.1 or MBE7718906.1

73. D-alanine transport via proton symport (rxn05494_c0), EC 2.A.3.1.-
   D-Alanine [extracellular space] + H+ [extracellular space] ⇌ H+ [cytosol] + D-Alanine [cytosol]
   Genes: MBE7720453.1 or MBE7721856.1 or MBE7721856.1

74. cytosine transport in via proton symport (rxn05527_c0)
   Cytosine [extracellular space] + H+ [extracellular space] ⇌ H+ [cytosol] + Cytosine [cytosol]
   Genes: MBE7718341.1

75. K(+)-importing ATPase (rxn08762_c0), EC 3.6.3.10, 3.6.3.12, 7.2.2.d
   H2O [cytosol] + ATP [cytosol] + K+ [extracellular space] → ADP [cytosol] + Phosphate [cytosol] + H+ [cytosol] + K+ [cytosol]
   Genes: MBE7718433.1 or MBE7718435.1 or MBE7718434.1

76. Thiamine transporter (rxn09657_c0)
   Thiamin [extracellular space] + H+ [extracellular space] ⇌ Thiamin [cytosol] + H+ [cytosol]
   Genes: MBE7718341.1

77. monosaccharide-transporting ATPase (rxn05549_c0), EC 3.6.3.17
   Thyminose [extracellular space] + H2O [cytosol] + ATP [cytosol] → Thyminose [cytosol] + ADP [cytosol] + Phosphate [cytosol] + H+ [cytosol]
   Genes: MBE7718163.1 or MBE7720545.1

78. Maltose-ABC transport (rxn05170_c0), EC 3.6.3.18, 3.6.3.19, 3.A.1.1.-
   H2O [cytosol] + ATP [cytosol] + Maltose [extracellular space] → ADP [cytosol] + Phosphate [cytosol] + H+ [cytosol] + Maltose [cytosol]
   Genes: MBE7721169.1 or MBE7720140.1 or MBE7721601.1 or MBE7719761.1 or MBE7721862.1 or MBE7721398.1 or MBE7717899.1 or MBE7722135.1 or MBE7722461.1 or MBE7719765.1 or MBE7720806.1 or MBE7722003.1 or MBE7718290.1 or MBE7719224.1 or MBE7721910.1 or MBE7719620.1 or MBE7719799.1 or MBE7717966.1 or MBE7719839.1 or MBE7720826.1 or MBE7719922.1 or MBE7722655.1 or MBE7722686.1 or MBE7722811.1 or MBE7719676.1 or MBE7721113.1 or MBE7720421.1 or MBE7722065.1 or MBE7719206.1 or MBE7718949.1 or MBE7722852.1 or MBE7720541.1 or MBE7720847.1 or MBE7718641.1 or MBE7720474.1 or MBE7720330.1 or MBE7719383.1 or MBE7721257.1 or MBE7722276.1 or MBE7718197.1 or MBE7721733.1 or MBE7720099.1 or MBE7720901.1 or MBE7717995.1 or MBE7718897.1 or MBE7718468.1 or MBE7718778.1 or MBE7718537.1 or MBE7722416.1 or MBE7718050.1 or MBE7718346.1 or MBE7722189.1 or MBE7721684.1 or MBE7719798.1 or MBE7718049.1 or MBE7718345.1 or MBE7722621.1 or MBE7721258.1 or MBE7721923.1 or MBE7722415.1 or MBE7721170.1 or MBE7721683.1 or MBE7719382.1 or MBE7717900.1 or MBE7721106.1 or MBE7722064.1 or MBE7719923.1 or MBE7717945.1 or MBE7719205.1 or MBE7722002.1 or MBE7717965.1 or MBE7722136.1 or MBE7722462.1 or MBE7722685.1 or MBE7719621.1 or MBE7718291.1 or MBE7718467.1 or MBE7722277.1 or MBE7722810.1 or MBE7720540.1 or MBE7718896.1 or MBE7722864.1 or MBE7718948.1 or MBE7721600.1 or MBE7722098.1 or MBE7720475.1 or MBE7718196.1 or MBE7720422.1 or MBE7720329.1 or MBE7722081.1 or MBE7721734.1 or MBE7719223.1 or MBE7720141.1 or MBE7721861.1 or MBE7719766.1 or MBE7721911.1 or MBE7720827.1 or MBE7722656.1 or MBE7720846.1 or MBE7719760.1 or MBE7720087.1 or MBE7719838.1

79. Isethionate transport via ABC system (rxn05594_c0)
   Isethionate [extracellular space] + H2O [cytosol] + ATP [cytosol] → Isethionate [cytosol] + ADP [cytosol] + Phosphate [cytosol] + H+ [cytosol]
   Genes: MBE7722434.1 and MBE7722435.1 and (MBE7722699.1 or MBE7722436.1 or MBE7718140.1)

80. butanesulfonate transport via ABC system (rxn05512_c0)
   butanesulfonate [extracellular space] + H2O [cytosol] + ATP [cytosol] → butanesulfonate [cytosol] + ADP [cytosol] + Phosphate [cytosol] + H+ [cytosol]
   Genes: MBE7722434.1 and MBE7722435.1 and (MBE7722699.1 or MBE7722436.1 or MBE7718140.1)

81. formate transport in via proton symport (rxn05559_c0)
   Formate [extracellular space] + H+ [extracellular space] ⇌ Formate [cytosol] + H+ [cytosol]
   Genes: MBE7719938.1

82. Gly-Try ABC transporters (rxn12851_c0), EC 3.A.1.5.-
   Gly-Tyr [extracellular space] + H2O [cytosol] + ATP [cytosol] → ADP [cytosol] + Phosphate [cytosol] + H+ [cytosol] + Gly-Tyr [cytosol]
   Genes: MBE7720266.1 or MBE7722842.1 or MBE7720583.1 or MBE7722131.1 or MBE7722539.1 or MBE7722129.1

83. sulfate-transporting ATPase (rxn05153_c0), EC 3.6.3.25
   Sulfate [extracellular space] + H2O [cytosol] + ATP [cytosol] → ADP [cytosol] + Phosphate [cytosol] + Sulfate [cytosol] + H+ [cytosol]
   Genes: MBE7718365.1 and MBE7718366.1 and MBE7718367.1 and MBE7718364.1

84. sulfate transport in via proton symport (rxn05651_c0), EC 2.A.53.-.-
   Sulfate [extracellular space] + H+ [extracellular space] ⇌ Sulfate [cytosol] + H+ [cytosol]
   Genes: MBE7719155.1

85. Glycine betaine transport via proton symport, reversible (rxn05579_c0), EC 2.A.1.6.-
   BET [extracellular space] + H+ [extracellular space] ⇌ BET [cytosol] + H+ [cytosol]
   Genes: MBE7721981.1 or MBE7718662.1

86. manganese transport in via proton symport (rxn05618_c0), EC 2.A.55.-.-
   Mn2+ [extracellular space] + H+ [extracellular space] → Mn2+ [cytosol] + H+ [cytosol]
   Genes: MBE7719771.1

87. L-methionine S-oxide transport via ABC system (rxn05613_c0)
   L-Methionine S-oxide [extracellular space] + H2O [cytosol] + ATP [cytosol] → ADP [cytosol] + Phosphate [cytosol] + H+ [cytosol] + L-Methionine S-oxide [cytosol]
   Genes: (MBE7721657.1 or MBE7721927.1 or MBE7719470.1) and (MBE7721926.1 or MBE7719469.1 or MBE7721655.1)

88. Mercury (Hg+2) ABC transporter (periplasm) (rxn08715_c0)
   Hg2+ [cytosol] + H2O [cytosol] + ATP [cytosol] → Hg2+ [extracellular space] + ADP [cytosol] + Phosphate [cytosol] + H+ [cytosol]
   Genes: MBE7719342.1 or MBE7720575.1 or MBE7719559.1 or MBE7718624.1 or MBE7720274.1 or MBE7719409.1

89. oligopeptide-transporting ATPase (rxn05544_c0), EC 3.6.3.23, 3.A.1.5.-
   Ala-Leu [extracellular space] + H2O [cytosol] + ATP [cytosol] → ADP [cytosol] + Phosphate [cytosol] + H+ [cytosol] + Ala-Leu [cytosol]
   Genes: MBE7720266.1 or MBE7722842.1 or MBE7720583.1 or MBE7722131.1 or MBE7722539.1 or MBE7722129.1

90. cysteate transport via ABC system (rxn05599_c0)
   L-Cysteate [extracellular space] + H2O [cytosol] + ATP [cytosol] → L-Cysteate [cytosol] + ADP [cytosol] + Phosphate [cytosol] + H+ [cytosol]
   Genes: MBE7722434.1 and MBE7722435.1 and (MBE7722699.1 or MBE7722436.1 or MBE7718140.1)

91. oligopeptide-transporting ATPase (rxn05537_c0), EC 3.6.3.23
   gly-asp-L [extracellular space] + H2O [cytosol] + ATP [cytosol] → ADP [cytosol] + Phosphate [cytosol] + H+ [cytosol] + gly-asp-L [cytosol]
   Genes: MBE7720266.1 or MBE7722842.1 or MBE7720583.1 or MBE7722131.1 or MBE7722539.1 or MBE7722129.1

92. Fe(III)dicitrate-ABC transport (rxn05189_c0), EC 3.6.3.34, 7.2.2.r
   Fe(III)dicitrate [extracellular space] + H2O [cytosol] + ATP [cytosol] → Fe(III)dicitrate [cytosol] + ADP [cytosol] + Phosphate [cytosol] + H+ [cytosol]
   Genes: MBE7721071.1

93. phosphate transport in/out via three Na+ symporter (rxn05313_c0), EC 2.A.58.-.-
   Phosphate [extracellular space] + 3 Na+ [extracellular space] ⇌ Phosphate [cytosol] + 3 Na+ [cytosol]
   Genes: MBE7719029.1 or MBE7721679.1

94. MOPS transport via ABC system (rxn05620_c0)
   MOPS [extracellular space] + H2O [cytosol] + ATP [cytosol] → MOPS [cytosol] + ADP [cytosol] + Phosphate [cytosol] + H+ [cytosol]
   Genes: MBE7722434.1 and MBE7722435.1 and (MBE7722699.1 or MBE7722436.1 or MBE7718140.1)

95. sulfoacetate transport via ABC system (rxn05656_c0)
   Sulfoacetate [extracellular space] + H2O [cytosol] + ATP [cytosol] → Sulfoacetate [cytosol] + ADP [cytosol] + Phosphate [cytosol] + H+ [cytosol]
   Genes: MBE7722434.1 and MBE7722435.1 and (MBE7722699.1 or MBE7722436.1 or MBE7718140.1)

96. Dipeptide transport via ABC system (gly-pro-L) (rxn05538_c0), EC 3.A.1.5.-
   gly-pro-L [extracellular space] + H2O [cytosol] + ATP [cytosol] → ADP [cytosol] + Phosphate [cytosol] + H+ [cytosol] + gly-pro-L [cytosol]
   Genes: MBE7720266.1 or MBE7722842.1 or MBE7720583.1 or MBE7722131.1 or MBE7722539.1 or MBE7722129.1

97. thiosulfate transport via ABC system (rxn05176_c0), EC 3.6.3.25, 7.3.2.d
   H2S2O3 [extracellular space] + H2O [cytosol] + ATP [cytosol] → ADP [cytosol] + Phosphate [cytosol] + H+ [cytosol] + H2S2O3 [cytosol]
   Genes: MBE7718364.1 or MBE7718367.1

98. Gly-Leu ABC transporters (rxn12849_c0), EC 3.A.1.5.-
   Gly-Leu [extracellular space] + H2O [cytosol] + ATP [cytosol] → ADP [cytosol] + Phosphate [cytosol] + H+ [cytosol] + Gly-Leu [cytosol]
   Genes: MBE7720266.1 or MBE7722842.1 or MBE7720583.1 or MBE7722131.1 or MBE7722539.1 or MBE7722129.1

99. nonpolar-amino-acid-transporting ATPase (rxn05179_c0), EC 3.6.3.22
   H2O [cytosol] + ATP [cytosol] + L-Isoleucine [extracellular space] → ADP [cytosol] + Phosphate [cytosol] + H+ [cytosol] + L-Isoleucine [cytosol]
   Genes: MBE7720834.1 or MBE7721286.1 or MBE7717971.1 or MBE7718547.1 or MBE7718546.1 or MBE7718972.1 or MBE7721287.1 or MBE7720831.1 or MBE7718550.1 or MBE7721283.1 or MBE7717974.1 or MBE7721845.1 or MBE7721285.1 or MBE7718548.1 or MBE7720833.1 or MBE7717972.1 or MBE7721844.1 or MBE7721284.1 or MBE7718549.1 or MBE7717973.1 or MBE7720832.1 or MBE7717970.1 or MBE7721036.1 or MBE7721843.1 or MBE7721842.1

100. Biotin ABC transporter (rxn05223_c0)
   BIOT [extracellular space] + H2O [cytosol] + ATP [cytosol] → ADP [cytosol] + Phosphate [cytosol] + H+ [cytosol] + BIOT [cytosol]
   Genes: MBE7722046.1

101. ABC-type manganese permease complex (rxn05149_c0), EC 3.6.3.35, 3.A.1.15.-, 7.2.2.c
   H2O [cytosol] + ATP [cytosol] + Mn2+ [extracellular space] → ADP [cytosol] + Phosphate [cytosol] + Mn2+ [cytosol] + H+ [cytosol]
   Genes: MBE7722090.1 and MBE7722092.1 and MBE7722089.1 and MBE7722091.1

102. Vitamin ABC transport (rxn05187_c0)
   Vitamin B12 [extracellular space] + H2O [cytosol] + ATP [cytosol] → Vitamin B12 [cytosol] + ADP [cytosol] + Phosphate [cytosol] + H+ [cytosol]
   Genes: MBE7719237.1 or MBE7720534.1 or MBE7718906.1 or MBE7722423.1 or MBE7719016.1 or MBE7722424.1

103. Dipeptide transport via ABC system (gly-glu) (rxn05534_c0)
   gly-glu-L [extracellular space] + H2O [cytosol] + ATP [cytosol] → ADP [cytosol] + Phosphate [cytosol] + H+ [cytosol] + gly-glu-L [cytosol]
   Genes: MBE7720266.1 or MBE7722842.1 or MBE7720583.1 or MBE7722131.1 or MBE7722539.1 or MBE7722129.1

104. L-valine transport in via proton symport (rxn05669_c0)
   L-Valine [extracellular space] + H+ [extracellular space] ⇌ H+ [cytosol] + L-Valine [cytosol]
   Genes: MBE7719962.1

105. methanesulfonate transport via ABC system (rxn05621_c0)
   methanesulfonate [extracellular space] + H2O [cytosol] + ATP [cytosol] → methanesulfonate [cytosol] + ADP [cytosol] + Phosphate [cytosol] + H+ [cytosol]
   Genes: MBE7722434.1 and MBE7722435.1 and (MBE7722699.1 or MBE7722436.1 or MBE7718140.1)

106. oligopeptide-transporting ATPase (rxn05540_c0), EC 3.6.3.23, 3.A.1.5.-
   Ala-Gln [extracellular space] + H2O [cytosol] + ATP [cytosol] → ADP [cytosol] + Phosphate [cytosol] + H+ [cytosol] + Ala-Gln [cytosol]
   Genes: MBE7720266.1 or MBE7722842.1 or MBE7720583.1 or MBE7722131.1 or MBE7722539.1 or MBE7722129.1

107. Uracil permease (rxn05197_c0), EC 2.A.40.-.-
   Uracil [extracellular space] + H+ [extracellular space] ⇌ H+ [cytosol] + Uracil [cytosol]
   Genes: MBE7718338.1 or MBE7718338.1 or MBE7718341.1

108. ATP phosphohydrolase (polar-amino-acid-importing) (rxn05155_c0), EC 3.6.3.21, 7.4.2.1
   L-Glutamine [extracellular space] + H2O [cytosol] + ATP [cytosol] → ADP [cytosol] + Phosphate [cytosol] + L-Glutamine [cytosol] + H+ [cytosol]
   Genes: MBE7718459.1

109. Dipeptide transport via ABC system (met-ala) (rxn05536_c0), EC 3.A.1.5.-
   met-L-ala-L [extracellular space] + H2O [cytosol] + ATP [cytosol] → ADP [cytosol] + Phosphate [cytosol] + H+ [cytosol] + met-L-ala-L [cytosol]
   Genes: MBE7720266.1 or MBE7722842.1 or MBE7720583.1 or MBE7722131.1 or MBE7722539.1 or MBE7722129.1

110. nonpolar-amino-acid-transporting ATPase (rxn05168_c0), EC 3.6.3.22
   H2O [cytosol] + ATP [cytosol] + L-Valine [extracellular space] → ADP [cytosol] + Phosphate [cytosol] + H+ [cytosol] + L-Valine [cytosol]
   Genes: MBE7720834.1 or MBE7721286.1 or MBE7717971.1 or MBE7718547.1 or MBE7718546.1 or MBE7718972.1 or MBE7721287.1 or MBE7720831.1 or MBE7718550.1 or MBE7721283.1 or MBE7717974.1 or MBE7721845.1 or MBE7721285.1 or MBE7718548.1 or MBE7720833.1 or MBE7717972.1 or MBE7721844.1 or MBE7721284.1 or MBE7718549.1 or MBE7717973.1 or MBE7720832.1 or MBE7717970.1 or MBE7721036.1 or MBE7721843.1 or MBE7721842.1

111. Dipeptide transport via ABC system (gly-asn) (rxn05546_c0), EC 3.A.1.5.-
   gly-asn-L [extracellular space] + H2O [cytosol] + ATP [cytosol] → gly-asn-L [cytosol] + ADP [cytosol] + Phosphate [cytosol] + H+ [cytosol]
   Genes: MBE7720266.1 or MBE7722842.1 or MBE7720583.1 or MBE7722131.1 or MBE7722539.1 or MBE7722129.1

112. Potassium uptake (rxn05206_c0), EC 1.A.1.-.-
   K+ [extracellular space] ⇌ K+ [cytosol]
   Genes: MBE7718294.1

113. oligopeptide-transporting ATPase (rxn05543_c0), EC 3.6.3.23, 3.A.1.5.-
   Ala-His [extracellular space] + H2O [cytosol] + ATP [cytosol] → ADP [cytosol] + Phosphate [cytosol] + H+ [cytosol] + Ala-His [cytosol]
   Genes: MBE7720266.1 or MBE7722842.1 or MBE7720583.1 or MBE7722131.1 or MBE7722539.1 or MBE7722129.1

114. thiamine transport via ABC system (rxn05177_c0), EC 7.6.2.p
   H2O [cytosol] + ATP [cytosol] + Thiamin [extracellular space] → ADP [cytosol] + Phosphate [cytosol] + H+ [cytosol] + Thiamin [cytosol]
   Genes: MBE7720272.1 or MBE7720270.1 or MBE7720271.1

115. L-lysine transport out via proton antiport reversible (rxn05305_c0)
   L-Lysine [cytosol] + H+ [extracellular space] ⇌ L-Lysine [extracellular space] + H+ [cytosol]
   Genes: MBE7721304.1

116. D-Glucose-ABC transport (rxn05147_c0), EC 7.5.2.-
   H2O [cytosol] + ATP [cytosol] + D-Glucose [extracellular space] → ADP [cytosol] + Phosphate [cytosol] + D-Glucose [cytosol] + H+ [cytosol]
   Genes: MBE7722621.1

117. L-cystine transport via ABC system (rxn10415_c0), EC 3.A.1.3.-
   L-Cystine [extracellular space] + H2O [cytosol] + ATP [cytosol] ⇌ L-Cystine [cytosol] + ADP [cytosol] + Phosphate [cytosol] + H+ [cytosol]
   Genes: MBE7719158.1

118. Reduced glutathione via ABC system (periplasm) (rxn08676_c0), EC 7.4.2.i
   GSH [extracellular space] + H2O [cytosol] + ATP [cytosol] → ADP [cytosol] + Phosphate [cytosol] + GSH [cytosol] + H+ [cytosol]
   Genes: MBE7721410.1

119. Adenosylcobalamin transport via ABC system (periplasm) (rxn08070_c0), EC 3.6.3.33
   Calomide [extracellular space] + H2O [cytosol] + ATP [cytosol] → ADP [cytosol] + Phosphate [cytosol] + H+ [cytosol] + Calomide [cytosol]
   Genes: MBE7719237.1 or MBE7720534.1 or MBE7718906.1 or MBE7719016.1 or MBE7722424.1 or MBE7722423.1

120. D-alanyl-D-alanine (DalaDala) transport via ABC system (periplasm) (rxn08098_c0), EC 3.6.3.23
   Ala-Ala [extracellular space] + H2O [cytosol] + ATP [cytosol] → ADP [cytosol] + Phosphate [cytosol] + H+ [cytosol] + Ala-Ala [cytosol]
   Genes: MBE7720585.1 or MBE7722537.1 or MBE7718285.1 or MBE7719032.1 or MBE7720030.1 or MBE7720266.1 or MBE7722842.1 or MBE7721408.1 or MBE7720031.1

121. Chloride/proton antiport (rxn08233_c0)
   2 Cl- [extracellular space] + H+ [cytosol] ⇌ 2 Cl- [cytosol] + H+ [extracellular space]
   Genes: MBE7719870.1

122. H2Ot5 (rxn05319_c0)
   H2O [cytosol] → H2O [extracellular space]

123. ATP phosphohydrolase (ferric-ion-transporting) (rxn05195_c0), EC 3.6.3.30, 7.2.2.e
   H2O [cytosol] + ATP [cytosol] + fe3 [extracellular space] → ADP [cytosol] + Phosphate [cytosol] + H+ [cytosol] + fe3 [cytosol]

124. O2 transport via diffusion (rxn05468_c0)
   O2 [extracellular space] ⇌ O2 [cytosol]

125. CO2 transporter via diffusion (rxn05467_c0)
   CO2 [extracellular space] ⇌ CO2 [cytosol]

126. NMN permease (periplasm) (rxn08995_c0)
   Nicotinamide ribonucleotide [extracellular space] → Nicotinamide ribonucleotide [cytosol]

127. Transport of 7,8-diaminononanoate, extracellular (rxn09689_c0)
   7-8-Diaminononanoate [cytosol] + H+ [cytosol] → H+ [extracellular space] + 7-8-Diaminononanoate [extracellular space]

128. S-adenosylmethionine permease SAM3 (rxn09696_c0)
   S-Adenosyl-L-methionine [extracellular space] + H+ [extracellular space] → S-Adenosyl-L-methionine [cytosol] + H+ [cytosol]

129. Dephospho-CoA transporter (rxn13781_c0)
   2 H+ [extracellular space] + Dephospho-CoA [extracellular space] → 2 H+ [cytosol] + Dephospho-CoA [cytosol]

130. riboflavin transport in via proton symport (rxn05645_c0)
   H+ [extracellular space] + Riboflavin [extracellular space] → H+ [cytosol] + Riboflavin [cytosol]

131. Heme transport via ABC system (rxn05148_c0)
   H2O [cytosol] + ATP [cytosol] + Heme [extracellular space] → ADP [cytosol] + Phosphate [cytosol] + Heme [cytosol] + H+ [cytosol]

132. NADP transporter (rxn13360_c0)
   NADP [extracellular space] → NADP [cytosol]

133. citrate-Ca2+:H+ symporter (rxn05213_c0)
   Ca2+ [extracellular space] + H+ [extracellular space] + Citrate [extracellular space] → Ca2+ [cytosol] + H+ [cytosol] + Citrate [cytosol]

134. folate transport via proton simport (rxn05255_c0)
   H+ [extracellular space] + Folate [extracellular space] → H+ [cytosol] + Folate [cytosol]

135. 1,2 diacylglycerol transport via flipping (periplasm to cytoplasm, n-C18:0) (rxn07917_c0)
   1,2-Diacyl-sn-glycerol dioctadecanoyl [extracellular space] → 1,2-Diacyl-sn-glycerol dioctadecanoyl [cytosol]

136. TRANS-RXNBWI-115525 (rxn29260_c0)
   H+ [cytosol] + fe3 [extracellular space] → H+ [extracellular space] + fe3 [cytosol]

137. Copper transport via ABC system (rxn10481_c0)
   Cu2+ [extracellular space] + H2O [cytosol] + ATP [cytosol] → Cu2+ [cytosol] + ADP [cytosol] + Phosphate [cytosol] + H+ [cytosol]
   Genes: MBE7719342.1 or MBE7720575.1 or MBE7719559.1 or MBE7718624.1 or MBE7720274.1 or MBE7719409.1

138. Copper-transporting ATPase (rxn05528_c0), EC 3.6.3.-, 3.6.3.4, 3.A.3.-.-
   H2O [cytosol] + ATP [cytosol] + Cu2+ [cytosol] → ADP [cytosol] + Phosphate [cytosol] + Cu2+ [extracellular space] + H+ [cytosol]
   Genes: MBE7719342.1 or MBE7720575.1 or MBE7719559.1 or MBE7718624.1 or MBE7720274.1 or MBE7719409.1

139. iron (II) transport via ABC system (rxn05555_c0)
   Fe2+ [extracellular space] + H2O [cytosol] + ATP [cytosol] → Fe2+ [cytosol] + ADP [cytosol] + Phosphate [cytosol] + H+ [cytosol]
   Genes: MBE7721806.1 or MBE7721805.1 or MBE7721808.1 or MBE7721807.1

140. iron (II) transport via diffusion (extracellular to periplasm) (rxn08475_c0)
   Fe2+ [cytosol] ⇌ Fe2+ [extracellular space]
   Genes: MBE7720091.1 or MBE7721712.1 or MBE7720279.1 or MBE7720075.1

141. Cobalt-ABC transport (rxn05166_c0)
   Co2+ [extracellular space] + H2O [cytosol] + ATP [cytosol] → ADP [cytosol] + Phosphate [cytosol] + H+ [cytosol] + Co2+ [cytosol]
   Genes: MBE7718449.1 or MBE7718448.1 or MBE7718451.1 or MBE7718450.1

142. cobalt (Co+2) transport via diffusion (extracellular to periplasm) (rxn08241_c0)
   Co2+ [cytosol] ⇌ Co2+ [extracellular space]
   Genes: MBE7719099.1

143. monosaccharide-transporting ATPase (rxn05160_c0), EC 3.6.3.17
   D-Ribose [extracellular space] + H2O [cytosol] + ATP [cytosol] → ADP [cytosol] + Phosphate [cytosol] + H+ [cytosol] + D-Ribose [cytosol]
   Genes: MBE7721586.1 or MBE7721049.1 or MBE7721052.1 or MBE7721589.1 or MBE7722630.1 or MBE7721051.1 or MBE7721587.1 or MBE7721050.1 or MBE7721588.1 or MBE7718163.1 or MBE7720545.1

144. D-ribose transport out via ABC system (rxn05644_c0), EC 3.A.1.2.-
   H2O [cytosol] + ATP [cytosol] + D-Ribose [cytosol] → ADP [cytosol] + Phosphate [cytosol] + H+ [cytosol] + D-Ribose [extracellular space]
   Genes: MBE7718163.1 or MBE7720545.1

145. magnesium transport in/out via permease (no H+) (rxn05616_c0), EC 1.A.35.-.-
   Mg [cytosol] ⇌ Mg [extracellular space]
   Genes: MBE7719099.1

146. Mg2+-importing ATPase (rxn08924_c0), EC 3.6.3.2, 7.2.2.m
   H2O [cytosol] + ATP [cytosol] + Mg [extracellular space] → ADP [cytosol] + Phosphate [cytosol] + H+ [cytosol] + Mg [cytosol]

147. magnesium (Mg+2) transport in/out via proton antiport (periplasm) (rxn08921_c0)
   2 H+ [cytosol] + Mg [extracellular space] → 2 H+ [extracellular space] + Mg [cytosol]

148. cytochrome-aa oxidase (2 protons translocated) (rxn14424_c0)
   cytochrome-aa-red [cytosol] + 0.5 O2 [cytosol] + 4 H+ [cytosol] → cytochrome-aa-ox [cytosol] + H2O [cytosol] + 2 H+ [extracellular space]

149. cytochrome-aa reductase (menaquinol: 2 protons) (rxn14423_c0)
   Menaquinol 8 [cytosol] + cytochrome-aa-ox [cytosol] → 2 H+ [extracellular space] + Menaquinone 8 [cytosol] + cytochrome-aa-red [cytosol]